One subsystem of Lactobacillus plantarum strain RI-140 (Tjmoutinho/Lactobacillus), a genome-scale metabolic model of Lactiplantibacillus plantarum: 4 reactions and 9 genes.
The model file names no subsystems; reactions are grouped by the subsystem or pathway that their identifiers have in BiGG, VMH, KEGG or MetaCyc, so a group may be only a fragment of its pathway.

1. ATP:glycerol 3-phosphotransferase, EC 2.7.1.30
   ATP + Glycerol ⇌ ADP + H+ + Glycerol-3-phosphate  (cytosol)
   Genes: 1590_._369_._peg_._2293 or 1590_._369_._peg_._2694

2. Glycerol:NAD+ oxidoreductase, EC 1.1.1.-, 1.1.1.1, 1.1.1.21
   NAD + Glycerol ⇌ NADH + H+ + D-Glyceraldehyde  (cytosol)
   Genes: 1590_._369_._peg_._1830 or 1590_._369_._peg_._1951 or 1590_._369_._peg_._259 or 1590_._369_._peg_._3103 or 1590_._369_._peg_._3309

3. D-Glyceraldehyde:NAD+ oxidoreductase, EC 1.2.1.3
   H2O + NAD + D-Glyceraldehyde → NADH + 2 H+ + Glycerate  (cytosol)
   Genes: 1590_._369_._peg_._3165

4. propane-1,3-diol:NAD+ 1-oxidoreductase, EC 1.1.1.202
   NAD + 1,3-Propanediol ⇌ NADH + H+ + 3-Hydroxypropanal  (cytosol)
   Genes: 1590_._369_._peg_._2757 or 1590_._369_._peg_._2757

Genes: 1590_._369_._peg_._2293, 1590_._369_._peg_._2694, 1590_._369_._peg_._1830, 1590_._369_._peg_._1951, 1590_._369_._peg_._259, 1590_._369_._peg_._3103, 1590_._369_._peg_._3309, 1590_._369_._peg_._2757, 1590_._369_._peg_._3165

Subsystem: Glycerolipid metabolism